Organism: Bos taurus
Category: Metabolite Pathway / Metabolic
Propagated by homology from SMP0033217

## Description
A triglyceride (TG, triacylglycerol, TAG, or triacylglyceride) is an ester derived from glycerol and three fatty acids. Triglycerides are the main constituents of body fat in humans and other animals, as well as vegetable fat. They are also present in the blood to enable the bidirectional transference of adipose fat and blood glucose from the liver, and are a major component of human skin oils. (Wikipedia) De novo biosynthesis of triglycerides is also known as the phosphatidic acid pathway, and it is mainly associated with the liver and adipose tissue. All membrane-localized enzymes are coloured dark green in the image. First, dihydroxyacetone phosphate (or glycerone phosphate) from glycolysis is used by the cytosolic enzyme glycerol-3-phosphate dehydrogenase [NAD(+)] to synthesize sn-glycerol 3-phosphate. Second, the mitochondrial outer membrane enzyme glycerol-3-phosphate acyltransferase esterifies an acyl-group to the sn-1 position of sn-glycerol 3-phosphate to form 1-acyl-sn-glycerol 3-phosphate (lysophosphatidic acid or LPA). The next three steps are localized to the endoplasmic reticulum membrane. The enzyme 1-acyl-sn-glycerol-3-phosphate acyltransferase converts LPA into phosphatidic acid (1,2-diacyl-sn-glycerol 3-phosphate) by esterifying an acyl-group to the sn-2 position of the glycerol backbone. Next, magnesium-dependent phosphatidate phosphatase catalyzes the conversion of phosphatidic acid into diacylglycerol. Last, the enzyme diacylglycerol O-acyltransferase synthesizes triacylglycerol from diacylglycerol and a fatty acyl-CoA.

## Reactions among these elements
1. Dihydroxyacetone phosphate + NADH => Glycerol 3-phosphate + NAD; enzyme: Glycerol-3-phosphate dehydrogenase [NAD(+)], cytoplasmic (GPD1)
2. Oleoyl-CoA + Glycerol 3-phosphate => Coenzyme A + LysoPA(18:1(9Z)/0:0); enzyme: Glycerol-3-phosphate acyltransferase (GNPAT), glycerol-3-phosphate acyltransferase
3. LysoPA(18:1(9Z)/0:0) + Docosahexaenoyl-CoA => Coenzyme A + PA(18:1(9Z)/22:6(4Z,7Z,10Z,13Z,16Z,19Z)); enzyme: 1-Acyl-sn-glycerol-3-phosphate acyltransferase (AGPAT1)
4. PA(18:1(9Z)/22:6(4Z,7Z,10Z,13Z,16Z,19Z)) + Water => DG(18:1(9Z)/22:6(4Z,7Z,10Z,13Z,16Z,19Z)/0:0) + Phosphate; enzyme: Phosphatidate phosphatase
5. DG(18:1(9Z)/22:6(4Z,7Z,10Z,13Z,16Z,19Z)/0:0) + Dihomo-γ-Linolenoyl-CoA => TG(18:1(9Z)/22:6(4Z,7Z,10Z,13Z,16Z,19Z)/20:3(8Z,11Z,14Z)) + Coenzyme A; enzyme: Diacylglycerol O-acyltransferase

## Proteins
Glycerol-3-phosphate dehydrogenase [NAD(+)], cytoplasmic (GPD1, Q5EA88)

## Metabolites
Coenzyme A; DG(18:1(9Z)/22:6(4Z,7Z,10Z,13Z,16Z,19Z)/0:0); Dihomo-γ-Linolenoyl-CoA; Dihydroxyacetone phosphate; Docosahexaenoyl-CoA; Glycerol 3-phosphate; Hydrogen Ion; LysoPA(18:1(9Z)/0:0); NAD; NADH; Oleoyl-CoA; PA(18:1(9Z)/22:6(4Z,7Z,10Z,13Z,16Z,19Z)); Phosphate; TG(18:1(9Z)/22:6(4Z,7Z,10Z,13Z,16Z,19Z)/20:3(8Z,11Z,14Z)); Water

## References
PMID 16305752, PMID 16276094, PMID 11860120, PMID 19393038, PMID 11827942, PMID 12077321

Pathway: De Novo Triacylglycerol Biosynthesis TG(18:1(9Z)/22:6(4Z,7Z,10Z,13Z,16Z,19Z)/20:3(8Z,11Z,14Z)) (SMP0159515, PW161184)